Phenylalanine metabolism in Corynebacterium aurimucosum (strain ATCC 700975 / DSM 44827 / CN-1)
Subsystem of Path2Models BMID000000141198, a genome-scale metabolic model of Corynebacterium aurimucosum (strain ATCC 700975 / DSM 44827 / CN-1). It holds 15 reactions and 15 genes.
The model assigns no subsystems; reactions are grouped by the KEGG pathway of their KEGG reaction, so a group may be only a fragment of its pathway. Arrows are two-way because the pipeline did not curate directions.

1. L-Phenylalanine:2-oxoglutarate aminotransferase, EC 2.6.1.1, 2.6.1.24, 2.6.1.42, 2.6.1.5, 2.6.1.57, 2.6.1.58, 2.6.1.60, 2.6.1.7, 2.6.1.9
   2-oxoglutarate + L-phenylalanine ⇌ keto-phenylpyruvate + L-glutamate  (intracellular)
   Genes: hisC or CAURI_RS08480 or MetaCyc_GMCS_2591_MONOMER

2. L-phenylalanine:NAD+ oxidoreductase (deaminating), EC 1.4.1.20, 1.4.1.9
   H2O + NAD(+) + L-phenylalanine ⇌ H(+) + NADH(2-) + NH4(+) + keto-phenylpyruvate  (intracellular)
   Genes: hisC or CAURI_RS08480

3. (S)-3-hydroxyacyl-CoA:NAD+ oxidoreductase, EC 1.1.1.157, 1.1.1.35
   H(+) + NADH(2-) + 3-oxoadipyl-CoA(5-) ⇌ 3-hydroxyadipyl-CoA + NAD(+)  (intracellular)
   Genes: MetaCyc_GMCS_859_MONOMER

4. (3S)-3-hydroxyacyl-CoA hydro-lyase, EC 4.2.1.17
   H2O + 2,3-didehydroadipoyl-CoA ⇌ 3-hydroxyadipyl-CoA  (intracellular)
   Genes: CAURI_RS04585 or CAURI_RS04590

5. Phenylethylalcohol:NAD+ oxidoreductase, EC 1.1.1.1, 1.1.1.90
   H(+) + NADH(2-) + phenylacetaldehyde ⇌ 2-phenylethanol + NAD(+)  (intracellular)
   Genes: MetaCyc_GMCS_1941_MONOMER or MetaCyc_GMCS_116_MONOMER

6. acetaldehyde:NAD+ oxidoreductase (CoA-acetylating), EC 1.2.1.10
   H(+) + NADH(2-) + acetyl-CoA(4-) ⇌ CoA + acetaldehyde + NAD(+)  (intracellular)
   Genes: MetaCyc_GMCS_2270_MONOMER or MetaCyc_GMCS_1544_MONOMER

7. 2-phenylacetamide amidohydrolase, EC 3.5.1.4
   H(+) + H2O + 2-phenylacetamide ⇌ H(+) + NH4(+) + phenylacetate  (intracellular)
   Genes: CAURI_RS12525

8. L-Phenylalanine:oxygen oxidoreductase (deaminating), EC 1.4.3.2
   H2O + dioxygen + L-phenylalanine ⇌ NH4(+) + keto-phenylpyruvate + hydrogen peroxide  (intracellular)
   Genes: hisC or CAURI_RS08480

9. L-phenylalanine:pyruvate aminotransferase, EC 2.6.1.58
   pyruvate + L-phenylalanine ⇌ keto-phenylpyruvate + L-alanine zwitterion  (intracellular)
   Genes: hisC or CAURI_RS08480

10. Phenylacetate:CoA ligase, EC 6.2.1.-, 6.2.1.30
   diphosphate(3-) + AMP + phenylacetyl-CoA(4-) ⇌ CoA + ATP + phenylacetate  (intracellular)

11. N-Benzoylglycine amidohydrolase, EC 3.5.1.32
   benzoate + glycine ⇌ N-benzoylglycine + H2O  (intracellular)
   Genes: CAURI_RS05005 or CAURI_RS08410 or CAURI_RS09595

12. 2-oxepin-2(3H)-ylideneacetyl-CoA hydrolyase, EC 3.7.1.16
   H2O + oxepin-CoA ⇌ 3-oxo-5,6-dehydrosuberyl-CoA semialdehyde  (intracellular)

13. 3-oxo-5,6-dehydrosuberyl-CoA semialdehyde:NADP+ oxidoreductase, EC 1.17.1.7
   H2O + 3-oxo-5,6-dehydrosuberyl-CoA semialdehyde + NADP(+) ⇌ 2 H(+) + 3-oxo-5,6-dehydrosuberyl-CoA + NADPH  (intracellular)

14. 2-(1,2-epoxy-1,2-dihydrophenyl)acetyl-CoA isomerase, EC 5.3.3.18
   oxepin-CoA ⇌ 2-(1,2-epoxy-1,2-dihydrophenyl)acetyl-CoA  (intracellular)
   Genes: MetaCyc_GMCS_1020_MONOMER

15. phenylacetyl-CoA:oxygen oxidoreductase (1,2-epoxidizing), EC 1.14.13.149
   H2O + 2-(1,2-epoxy-1,2-dihydrophenyl)acetyl-CoA + NADP(+) ⇌ H(+) + dioxygen + phenylacetyl-CoA(4-) + NADPH  (intracellular)

Genes: hisC, CAURI_RS08480, MetaCyc_GMCS_2591_MONOMER, CAURI_RS12525, CAURI_RS05005, CAURI_RS08410, CAURI_RS09595, CAURI_RS04585, CAURI_RS04590, MetaCyc_GMCS_859_MONOMER, MetaCyc_GMCS_1941_MONOMER, MetaCyc_GMCS_116_MONOMER, MetaCyc_GMCS_2270_MONOMER, MetaCyc_GMCS_1544_MONOMER, MetaCyc_GMCS_1020_MONOMER